Galactose metabolism in Saccharomyces cerevisiae S288C
Subsystem of The Consensus Genome-Scale Metabolic Model of Yeast (hongzhonglu/digital_cell_course), a genome-scale metabolic model of Saccharomyces cerevisiae S288C. It holds 5 reactions and 2 genes.

reaction | equation | compartment | EC | gene rule | PMID
UTP-glucose-1-phosphate uridylyltransferase | D-glucose 1-phosphate + H+ + UTP ⇌ diphosphate + UDP-D-glucose | cytoplasm | 2.7.7.9 | YHL012W or UGP1 [YKL035W] | 7588797
ATP:D-tagatose 6-phosphotransferase | ATP + D-tagatose → ADP + H+ + D-tagatofuranose 6-phosphate | cytoplasm | 2.7.1.101 | - | -
D-tagatose 6-phosphate 4-epimerase | D-tagatofuranose 6-phosphate ⇌ D-fructose 6-phosphate | cytoplasm | - | - | -
a-galactosidase (stachyose) | H2O + stachyose → D-galactose + raffinose | cytoplasm | 3.2.1.22 | - | -
stachyose synthase | sucrose + stachyose → 2 raffinose | cytoplasm | 2.4.1.- | - | -

Genes: YHL012W, UGP1